SRR9206150.asm1 (Gibbons-Lab/2021_microbiome_course_data): Methylglyoxal Metabolism
Organism: an organism or community that the file does not name
6 reactions and 8 genes.
The model file names no subsystems; reactions are grouped by the subsystem or pathway that their identifiers have in BiGG, VMH, KEGG or MetaCyc, so a group may be only a fragment of its pathway.

reaction | equation | compartment | EC | gene rule | PMID
Methylglyoxal synthase | Dihydroxyacetone phosphate => Methylglyoxal + Phosphate | cytosol | 4.2.3.3 | k141_34_13 (can also be spontaneous) | -
Aldose reductase (methylglyoxal) | H+ + Methylglyoxal + NADPH => Acetol cytosol + NADP+ | cytosol | 1.1.1.- | k141_116_67 or k141_20_128 or k141_20_77 or k141_94_5 | -
D-Lactaldehyde:NAD+ 1-oxidoreductase | H+ + Methylglyoxal + NADH => D-Lactaldehyde + NAD+ | cytosol | 1.1.1.78, 1.1.1.79 | k141_20_128 | -
Lacaldehyde reductase (R-propane-1,2-diol forming) | H+ + D-Lactaldehyde + NADH <=> (R)-Propane-1,2-diol + NAD+ | cytosol | 1.1.1.77 | k141_20_128 or k141_90_272 | -
Lactoylglutathione lyase | Reduced glutathione + Methylglyoxal => (R)-S-Lactoylglutathione | cytosol | 4.4.1.5 | k141_93_69 | -
Hydroxyacylglutathione hydrolase | H2O + (R)-S-Lactoylglutathione => Reduced glutathione + H+ + D-Lactate | cytosol | 3.1.2.6 | k141_1_130 | -

Genes: k141_116_67, k141_20_128, k141_20_77, k141_94_5, k141_1_130, k141_90_272, k141_93_69, k141_34_13